Pathway: Metabolic pathways - Mycobacterium tuberculosis KZN 605 (part 4 of 8)
KEGG pathway mtz01100
Organism: Mycobacterium tuberculosis KZN 605 (Prokaryotes > Bacteria > Actinomycetota > Mycobacterium)
Projected from a reference pathway through KEGG orthologs, so not all of it need apply to this organism.

Phosphatidylethanolamine (PE) biosynthesis, PA => PS => PE (module M00093, complete in this genome)
(3) Phosphatidylserine <=> Phosphatidylethanolamine. Phosphatidylserine <=> Phosphatidylethanolamine + CO2 (R02055, EC 4.1.1.65). Catalysed by phosphatidylserine decarboxylase: TBXG_000436.

GDP-Man biosynthesis, Fru-6P => GDP-Man (module M01000, complete in this genome)
(1) D-Fructose 6-phosphate <=> D-Mannose 6-phosphate. D-Mannose 6-phosphate <=> D-Fructose 6-phosphate (R00772, EC 5.3.1.8). Catalysed by mannose-6-phosphate isomerase: TBXG_003283.
(2) D-Mannose 6-phosphate <=> D-Mannose 1-phosphate (R01818, EC 5.4.2.8). Catalysed by phosphomannomutase: TBXG_003285, TBXG_003336.
(3) D-Mannose 1-phosphate <=> GDP-mannose. GTP + D-Mannose 1-phosphate <=> Diphosphate + GDP-mannose (R00885, EC 2.7.7.13). Catalysed by mannose-1-phosphate guanylyltransferase: TBXG_003292.

GDP-D-Rha biosynthesis, GDP-Man => GDP-D-Rha (module M01018, complete in this genome)
(1) GDP-mannose <=> GDP-4-dehydro-6-deoxy-D-mannose. GDP-mannose <=> GDP-4-dehydro-6-deoxy-D-mannose + H2O (R00888, EC 4.2.1.47). Catalysed by GDPmannose 4,6-dehydratase: TBXG_002446.
(2) GDP-4-dehydro-6-deoxy-D-mannose <=> GDP-6-deoxy-D-mannose. GDP-6-deoxy-D-mannose + NAD+ <=> GDP-4-dehydro-6-deoxy-D-mannose + NADH + H+ (R03397, EC 1.1.1.281). Catalysed by GDP-4-dehydro-6-deoxy-D-mannose reductase: TBXG_000113. Alternatively: GDP-6-deoxy-D-mannose + NADP+ <=> GDP-4-dehydro-6-deoxy-D-mannose + NADPH + H+ (R03399, EC 1.1.1.281). Catalysed by GDP-4-dehydro-6-deoxy-D-mannose reductase: TBXG_000113.

Cysteine biosynthesis, serine => cysteine (module M00021, complete in this genome)
(1) L-Serine <=> O-Acetyl-L-serine. L-Serine + Acetyl-CoA <=> O-Acetyl-L-serine + CoA (R00586, EC 2.3.1.30). Catalysed by serine O-acetyltransferase: TBXG_001628.
(2) O-Acetyl-L-serine + Hydrogen sulfide <=> L-Cysteine. O-Acetyl-L-serine + Hydrogen sulfide <=> L-Cysteine + Acetate (R00897, EC 2.5.1.47). Catalysed by cysteine synthase: TBXG_003697.

UDP-Gal biosynthesis, Gal => UDP-Gal (module M00554, complete in this genome)
(1) alpha-D-Galactose <=> alpha-D-Galactose 1-phosphate. ATP + alpha-D-Galactose <=> ADP + alpha-D-Galactose 1-phosphate (R01092, EC 2.7.1.6). Catalysed by galactokinase: TBXG_000622.
(2) alpha-D-Galactose 1-phosphate <=> UDP-alpha-D-galactose. UDP-glucose + alpha-D-Galactose 1-phosphate <=> D-Glucose 1-phosphate + UDP-alpha-D-galactose (R00955, EC 2.7.7.12). Catalysed by UDPglucose--hexose-1-phosphate uridylyltransferase: TBXG_000621.

Phosphate acetyltransferase-acetate kinase pathway, acetyl-CoA => acetate (module M00579, complete in this genome)
(1) Acetyl-CoA <=> Acetyl phosphate. Acetyl-CoA + Orthophosphate <=> CoA + Acetyl phosphate (R00230, EC 2.3.1.8). Catalysed by phosphate acetyltransferase: TBXG_000407.
(2) Acetyl phosphate <=> Acetate. ATP + Acetate <=> ADP + Acetyl phosphate (R00315, EC 2.7.2.1). Catalysed by acetate kinase: TBXG_000408.

UDP-Galf biosynthesis, UDP-Glc => UDP-Galf (module M01004, complete in this genome)
(1) UDP-glucose <=> UDP-alpha-D-galactose (R00291, EC 5.1.3.2). Catalysed by UDP-glucose 4-epimerase: TBXG_000505, TBXG_003487, TBXG_003643.
(2) UDP-alpha-D-galactose <=> UDP-alpha-D-galactofuranose (R00505, EC 5.4.99.9). Catalysed by UDP-galactopyranose mutase: TBXG_003826.

Tetrahydrofolate biosynthesis, GTP => THF (module M00126, partly present)
(1) GTP <=> Formamidopyrimidine nucleoside triphosphate. GTP + H2O <=> Formamidopyrimidine nucleoside triphosphate (R00428, EC 3.5.4.16). Catalysed by GTP cyclohydrolase IA: TBXG_003621.
(2) Formamidopyrimidine nucleoside triphosphate <=> 2,5-Diaminopyrimidine nucleoside triphosphate. Formamidopyrimidine nucleoside triphosphate + H2O <=> 2,5-Diaminopyrimidine nucleoside triphosphate + Formate (R05046, EC 3.5.4.16). Catalysed by GTP cyclohydrolase IA: TBXG_003621.
(3) 2,5-Diaminopyrimidine nucleoside triphosphate <=> 2,5-Diamino-6-(5'-triphosphoryl-3',4'-trihydroxy-2'-oxopentyl)-amino-4-oxopyrimidine (R05048, EC 3.5.4.16). Catalysed by GTP cyclohydrolase IA: TBXG_003621.
(4) 2,5-Diamino-6-(5'-triphosphoryl-3',4'-trihydroxy-2'-oxopentyl)-amino-4-oxopyrimidine <=> 7,8-Dihydroneopterin 3'-triphosphate. 7,8-Dihydroneopterin 3'-triphosphate + H2O <=> 2,5-Diamino-6-(5'-triphosphoryl-3',4'-trihydroxy-2'-oxopentyl)-amino-4-oxopyrimidine (R04639, EC 3.5.4.16). Catalysed by GTP cyclohydrolase IA: TBXG_003621.
(5) 7,8-Dihydroneopterin 3'-triphosphate <=> Dihydroneopterin phosphate. Reaction R04638. No gene is listed for this step.
(6) Dihydroneopterin phosphate <=> 7,8-Dihydroneopterin. Reaction R04621. No gene is listed for this step.
(7) 7,8-Dihydroneopterin <=> 6-(Hydroxymethyl)-7,8-dihydropterin. 7,8-Dihydroneopterin <=> Glycolaldehyde + 6-(Hydroxymethyl)-7,8-dihydropterin (R03504, EC 4.1.2.25). Catalysed by 7,8-dihydroneopterin aldolase/epimerase/oxygenase: TBXG_003619.
(8) 6-(Hydroxymethyl)-7,8-dihydropterin <=> 6-Hydroxymethyl-7,8-dihydropterin diphosphate. ATP + 6-(Hydroxymethyl)-7,8-dihydropterin <=> AMP + 6-Hydroxymethyl-7,8-dihydropterin diphosphate (R03503, EC 2.7.6.3). Catalysed by 2-amino-4-hydroxy-6-hydroxymethyldihydropteridine diphosphokinase: TBXG_003618.
(9) From the product of step 7: 6-(Hydroxymethyl)-7,8-dihydropterin <=> Dihydropteroate. 6-(Hydroxymethyl)-7,8-dihydropterin + 4-Aminobenzoate <=> Dihydropteroate + H2O (R03066, EC 2.5.1.15). Catalysed by dihydropteroate synthase: TBXG_002755, TBXG_003620.
(10) From the product of step 8: 6-Hydroxymethyl-7,8-dihydropterin diphosphate <=> Dihydropteroate. 6-Hydroxymethyl-7,8-dihydropterin diphosphate + 4-Aminobenzoate <=> Diphosphate + Dihydropteroate (R03067, EC 2.5.1.15). Catalysed by dihydropteroate synthase: TBXG_002755, TBXG_003620.
(11) Dihydropteroate <=> Dihydrofolate. ATP + Dihydropteroate + L-Glutamate <=> ADP + Orthophosphate + Dihydrofolate (R02237, EC 6.3.2.12, 6.3.2.17). Catalysed by dihydrofolate synthase / folylpolyglutamate synthase: TBXG_001511.
(12) Dihydrofolate <=> Tetrahydrofolate. Tetrahydrofolate + NAD+ <=> Dihydrofolate + NADH + H+ (R00936, EC 1.5.1.3). Catalysed by dihydrofolate reductase: TBXG_001202. Alternatively: Tetrahydrofolate + NADP+ <=> Dihydrofolate + NADPH + H+ (R00939, EC 1.5.1.3). Catalysed by dihydrofolate reductase: TBXG_001202.

Reductive citrate cycle (Arnon-Buchanan cycle) (module M00173, partly present)
(1) Acetyl-CoA <=> Pyruvate. Reaction R01196 (TBXG_001504, TBXG_001505), as in the alternative to steps 1-3 of module M00307.
(2) Pyruvate <=> Phosphoenolpyruvate. ATP + Pyruvate + Orthophosphate <=> AMP + Phosphoenolpyruvate + Diphosphate (R00206, EC 2.7.9.1). Catalysed by pyruvate, orthophosphate dikinase: TBXG_002836.
(3) Phosphoenolpyruvate <=> Oxaloacetate. Reaction R00345. No gene is listed for this step.
Alternative to steps 2-3: Pyruvate <=> Oxaloacetate. ATP + Pyruvate + HCO3- <=> ADP + Orthophosphate + Oxaloacetate (R00344, EC 6.4.1.1). Catalysed by pyruvate carboxylase: TBXG_000993.
(4) Oxaloacetate <=> (S)-Malate. Reaction R00342 (TBXG_002721), as in step 10 of module M00009.
(5) (S)-Malate <=> Fumarate. Reaction R01082 (TBXG_002866), as in step 9 of module M00009.
(6) Fumarate <=> Succinate. Reaction R02164 (TBXG_000251, TBXG_003347, TBXG_000250, TBXG_003348, TBXG_003345, TBXG_003346, TBXG_002407, TBXG_002406, TBXG_002405, TBXG_002404), as in step 8 of module M00009.
(7) Succinate <=> Succinyl-CoA. Reaction R00405 (TBXG_003017, TBXG_003018), as in step 7 of module M00009.
(8) Succinyl-CoA <=> 2-Oxoglutarate. Reaction R01197 (TBXG_001504, TBXG_001505), as in the alternative to steps 4-5 of module M00009.
(9) 2-Oxoglutarate <=> Isocitrate. Reaction R00267 (TBXG_000066, TBXG_003368), as in step 3 of module M00009.
(10) Isocitrate <=> cis-Aconitate. Reaction R01900 (TBXG_002485), as in step 2 of module M00009.
(11) cis-Aconitate <=> Citrate. Reaction R01325 (TBXG_002485), as in step 2 of module M00009.
(12) Citrate <=> (3S)-Citryl-CoA. Reaction R01322. No gene is listed for this step.
(13) (3S)-Citryl-CoA <=> Oxaloacetate + Acetyl-CoA. Reaction R00354. No gene is listed for this step.

Cobalamin biosynthesis, aerobic, uroporphyrinogen III => precorrin 2 => cobyrinate a,c-diamide (module M00925, partly present)
(1) Uroporphyrinogen III <=> Precorrin 2. Reaction R03194 (TBXG_001115, TBXG_000515), as in step 6 of module M00846.
(2) Precorrin 2 <=> Precorrin 3A. S-Adenosyl-L-methionine + Precorrin 2 <=> S-Adenosyl-L-homocysteine + Precorrin 3A + H+ (R03948, EC 2.1.1.130). Catalysed by precorrin-2 C20-methyltransferase / precorrin-3B C17-methyltransferase: TBXG_001900.
(3) Precorrin 3A <=> Precorrin 3B. Precorrin 3A + Oxygen + NADH + H+ <=> Precorrin 3B + NAD+ + H2O (R05217, EC 1.14.13.83). Catalysed by precorrin-3B synthase: TBXG_001902.
(4) Precorrin 3B <=> Precorrin 4. S-Adenosyl-L-methionine + Precorrin 3B <=> S-Adenosyl-L-homocysteine + Precorrin 4 (R05180, EC 2.1.1.131). Catalysed by precorrin-2 C20-methyltransferase / precorrin-3B C17-methyltransferase: TBXG_001900.
(5) Precorrin 4 <=> Precorrin 5. S-Adenosyl-L-methionine + Precorrin 4 <=> S-Adenosyl-L-homocysteine + Precorrin 5 (R05181, EC 2.1.1.133). Catalysed by precorrin-4/cobalt-precorrin-4 C11-methyltransferase: TBXG_001895.
(6) Precorrin 5 <=> Precorrin 6X. Reaction R05219. No gene is listed for this step.
(7) Precorrin 6X <=> Precorrin 6Y. Precorrin 6Y + NADP+ <=> Precorrin 6X + NADPH + H+ (R05150, EC 1.3.1.54). Catalysed by precorrin-6A/cobalt-precorrin-6A reductase: TBXG_001896.
(8) Precorrin 6Y <=> Precorrin 8X. 2 S-Adenosyl-L-methionine + Precorrin 6Y <=> 2 S-Adenosyl-L-homocysteine + Precorrin 8X + CO2 (R05149, EC 2.1.1.132). Catalysed by precorrin-6B C5,15-methyltransferase / cobalt-precorrin-6B C5,C15-methyltransferase: TBXG_001894.
(9) Precorrin 8X <=> Hydrogenobyrinate (R05177, EC 5.4.99.61). Catalysed by precorrin-8X/cobalt-precorrin-8 methylmutase: TBXG_001901.
(10) Hydrogenobyrinate <=> Hydrogenobyrinate a,c diamide. Hydrogenobyrinate + 2 L-Glutamine + 2 ATP + 2 H2O <=> Hydrogenobyrinate a,c diamide + 2 Orthophosphate + 2 L-Glutamate + 2 ADP (R05224, EC 6.3.5.9). Catalysed by cobyrinic acid a,c-diamide synthase: TBXG_001114.
(11) Hydrogenobyrinate a,c diamide <=> Cob(II)yrinate a,c diamide. Hydrogenobyrinate a,c diamide + Cobalt ion + ATP + H2O <=> Cob(II)yrinate a,c diamide + Orthophosphate + ADP + H+ (R05227, EC 6.6.1.2). Catalysed by cobaltochelatase CobN: TBXG_001905.

Valine/isoleucine biosynthesis, pyruvate => valine / 2-oxobutanoate => isoleucine (module M00019, partly present)
(1) Pyruvate <=> (S)-2-Acetolactate. (S)-2-Acetolactate + CO2 <=> 2 Pyruvate (R00226, EC 2.2.1.6). Catalysed by acetolactate synthase I/II/III large subunit: TBXG_000957, TBXG_003489, TBXG_003524; acetolactate synthase I/III small subunit: TBXG_000958.
(2) (S)-2-Acetolactate <=> 3-Hydroxy-3-methyl-2-oxobutanoic acid (R05071, EC 1.1.1.86). Catalysed by ketol-acid reductoisomerase: TBXG_000959.
(3) 3-Hydroxy-3-methyl-2-oxobutanoic acid => (R)-2,3-Dihydroxy-3-methylbutanoate. (R)-2,3-Dihydroxy-3-methylbutanoate + NADP+ <=> 3-Hydroxy-3-methyl-2-oxobutanoic acid + NADPH + H+ (R04440, EC 1.1.1.86). Catalysed by ketol-acid reductoisomerase: TBXG_000959.
Alternative to steps 2-3: (S)-2-Acetolactate => (R)-2,3-Dihydroxy-3-methylbutanoate. (R)-2,3-Dihydroxy-3-methylbutanoate + NADP+ <=> (S)-2-Acetolactate + NADPH + H+ (R04439, EC 1.1.1.86). Catalysed by ketol-acid reductoisomerase: TBXG_000959.
(4) (R)-2,3-Dihydroxy-3-methylbutanoate <=> 3-Methyl-2-oxobutanoic acid. (R)-2,3-Dihydroxy-3-methylbutanoate <=> 3-Methyl-2-oxobutanoic acid + H2O (R04441, EC 4.2.1.9). Catalysed by dihydroxy-acid dehydratase: TBXG_000191.
(5) 3-Methyl-2-oxobutanoic acid <=> L-Valine. Reaction R01214. No gene is listed for this step.
(6) New starting compound: 2-Oxobutanoate <=> (S)-2-Aceto-2-hydroxybutanoate. Pyruvate + 2-Oxobutanoate <=> (S)-2-Aceto-2-hydroxybutanoate + CO2 (R08648, EC 2.2.1.6). Catalysed by acetolactate synthase I/II/III large subunit: TBXG_000957, TBXG_003489, TBXG_003524; acetolactate synthase I/III small subunit: TBXG_000958.
(7) (S)-2-Aceto-2-hydroxybutanoate <=> (R)-3-Hydroxy-3-methyl-2-oxopentanoate (R05069, EC 1.1.1.86). Catalysed by ketol-acid reductoisomerase: TBXG_000959.
(8) (R)-3-Hydroxy-3-methyl-2-oxopentanoate => (R)-2,3-Dihydroxy-3-methylpentanoate. (R)-2,3-Dihydroxy-3-methylpentanoate + NADP+ <=> (R)-3-Hydroxy-3-methyl-2-oxopentanoate + NADPH + H+ (R05068, EC 1.1.1.86). Catalysed by ketol-acid reductoisomerase: TBXG_000959.
(9) (R)-2,3-Dihydroxy-3-methylpentanoate <=> (S)-3-Methyl-2-oxopentanoic acid. (R)-2,3-Dihydroxy-3-methylpentanoate <=> (S)-3-Methyl-2-oxopentanoic acid + H2O (R05070, EC 4.2.1.9). Catalysed by dihydroxy-acid dehydratase: TBXG_000191.
(10) (S)-3-Methyl-2-oxopentanoic acid <=> L-Isoleucine. Reaction R02199. No gene is listed for this step.

Lysine biosynthesis, succinyl-DAP pathway, aspartate => lysine (module M00016, partly present)
(1) L-Aspartate <=> 4-Phospho-L-aspartate. Reaction R00480 (TBXG_003724), as in step 1 of module M00017.
(2) 4-Phospho-L-aspartate <=> L-Aspartate 4-semialdehyde. Reaction R02291 (TBXG_003723), as in step 2 of module M00017.
(3) L-Aspartate 4-semialdehyde <=> (2S,4S)-4-Hydroxy-2,3,4,5-tetrahydrodipicolinate. L-Aspartate 4-semialdehyde + Pyruvate <=> (2S,4S)-4-Hydroxy-2,3,4,5-tetrahydrodipicolinate + H2O (R10147, EC 4.3.3.7). Catalysed by 4-hydroxy-tetrahydrodipicolinate synthase: TBXG_001212.
(4) (2S,4S)-4-Hydroxy-2,3,4,5-tetrahydrodipicolinate <=> 2,3,4,5-Tetrahydrodipicolinate. 2,3,4,5-Tetrahydrodipicolinate + NAD+ + H2O <=> (2S,4S)-4-Hydroxy-2,3,4,5-tetrahydrodipicolinate + NADH + H+ (R04198, EC 1.17.1.8). Catalysed by 4-hydroxy-tetrahydrodipicolinate reductase: TBXG_001191. Alternatively: 2,3,4,5-Tetrahydrodipicolinate + NADP+ + H2O <=> (2S,4S)-4-Hydroxy-2,3,4,5-tetrahydrodipicolinate + NADPH + H+ (R04199, EC 1.17.1.8). Catalysed by 4-hydroxy-tetrahydrodipicolinate reductase: TBXG_001191.
(5) 2,3,4,5-Tetrahydrodipicolinate <=> N-Succinyl-2-L-amino-6-oxoheptanedioate. Succinyl-CoA + 2,3,4,5-Tetrahydrodipicolinate + H2O <=> CoA + N-Succinyl-2-L-amino-6-oxoheptanedioate (R04365, EC 2.3.1.117). Catalysed by 2,3,4,5-tetrahydropyridine-2,6-dicarboxylate N-succinyltransferase: TBXG_002761.
(6) N-Succinyl-2-L-amino-6-oxoheptanedioate <=> N-Succinyl-LL-2,6-diaminoheptanedioate. N-Succinyl-LL-2,6-diaminoheptanedioate + 2-Oxoglutarate <=> N-Succinyl-2-L-amino-6-oxoheptanedioate + L-Glutamate (R04475, EC 2.6.1.17). Catalysed by acetylornithine/N-succinyldiaminopimelate aminotransferase: TBXG_002320; N-succinyldiaminopimelate aminotransferase: TBXG_003111.
(7) N-Succinyl-LL-2,6-diaminoheptanedioate <=> LL-2,6-Diaminoheptanedioate. Reaction R02734. No gene is listed for this step.
(8) LL-2,6-Diaminoheptanedioate <=> meso-2,6-Diaminoheptanedioate (R02735, EC 5.1.1.7). Catalysed by diaminopimelate epimerase: TBXG_001240.
(9) meso-2,6-Diaminoheptanedioate <=> L-Lysine. meso-2,6-Diaminoheptanedioate <=> L-Lysine + CO2 (R00451, EC 4.1.1.20). Catalysed by diaminopimelate decarboxylase: TBXG_002667.

Heme biosynthesis, plants and bacteria, glutamate => heme (module M00121, partly present)
(1) L-Glutamate <=> L-Glutamyl-tRNA(Glu). tRNA(Glu) + L-Glutamate + ATP <=> L-Glutamyl-tRNA(Glu) + Diphosphate + AMP (R05578, EC 6.1.1.17). Catalysed by glutamyl-tRNA synthetase: TBXG_000968.
(2) L-Glutamyl-tRNA(Glu) <=> (S)-4-Amino-5-oxopentanoate. Reaction R04109 (TBXG_000513), as in step 1 of module M00926.
(3) (S)-4-Amino-5-oxopentanoate <=> 5-Aminolevulinate. Reaction R02272 (TBXG_000528), as in step 2 of module M00926.
(4) 5-Aminolevulinate <=> Porphobilinogen. Reaction R00036 (TBXG_000516), as in step 3 of module M00926.
(5) Porphobilinogen <=> Hydroxymethylbilane. Reaction R00084 (TBXG_000514), as in step 4 of module M00926.
(6) Hydroxymethylbilane <=> Uroporphyrinogen III. Reaction R03165 (TBXG_000263, TBXG_000515), as in step 5 of module M00926.
(7) Uroporphyrinogen III <=> Coproporphyrinogen III. Reaction R03197 (TBXG_001286), as in step 6 of module M00926.
(8) Coproporphyrinogen III <=> Protoporphyrinogen IX. Reaction R03220 or R06895. No gene is listed for this step.
(9) Protoporphyrinogen IX <=> Protoporphyrin. Protoporphyrinogen IX + 3 Oxygen <=> Protoporphyrin + 3 Hydrogen peroxide (R03222, EC 1.3.3.4). Catalysed by protoporphyrinogen/coproporphyrinogen III oxidase: TBXG_001287.
(10) Protoporphyrin <=> Heme. Protoporphyrin + Fe2+ <=> Heme + 2 H+ (R00310, EC 4.98.1.1). Catalysed by protoporphyrin/coproporphyrin ferrochelatase: TBXG_002475.

Riboflavin biosynthesis, plants and bacteria, GTP => riboflavin/FMN/FAD (module M00125, partly present)
(1) GTP <=> 2,5-Diamino-6-(5-phospho-D-ribosylamino)pyrimidin-4(3H)-one. GTP + 4 H2O <=> Formate + 2,5-Diamino-6-(5-phospho-D-ribosylamino)pyrimidin-4(3H)-one + 2 Orthophosphate (R00425, EC 3.5.4.25). Catalysed by 3,4-dihydroxy 2-butanone 4-phosphate synthase / GTP cyclohydrolase II: TBXG_002034, TBXG_002545.
(2) 2,5-Diamino-6-(5-phospho-D-ribosylamino)pyrimidin-4(3H)-one <=> 5-Amino-6-(5'-phosphoribosylamino)uracil. 2,5-Diamino-6-(5-phospho-D-ribosylamino)pyrimidin-4(3H)-one + H2O <=> 5-Amino-6-(5'-phosphoribosylamino)uracil + Ammonia (R03459, EC 3.5.4.26). Catalysed by diaminohydroxyphosphoribosylaminopyrimidine deaminase / 5-amino-6-(5-phosphoribosylamino)uracil reductase: TBXG_002550.
(3) 5-Amino-6-(5'-phosphoribosylamino)uracil <=> 5-Amino-6-(5'-phospho-D-ribitylamino)uracil. 5-Amino-6-(5'-phospho-D-ribitylamino)uracil + NADP+ <=> 5-Amino-6-(5'-phosphoribosylamino)uracil + NADPH + H+ (R03458, EC 1.1.1.193). Catalysed by diaminohydroxyphosphoribosylaminopyrimidine deaminase / 5-amino-6-(5-phosphoribosylamino)uracil reductase: TBXG_002550.
(4) 5-Amino-6-(5'-phospho-D-ribitylamino)uracil <=> 5-Amino-6-(1-D-ribitylamino)uracil. Reaction R07280. No gene is listed for this step.
(5) New starting compound: D-Ribulose 5-phosphate <=> L-3,4-Dihydroxybutan-2-one 4-phosphate. D-Ribulose 5-phosphate <=> L-3,4-Dihydroxybutan-2-one 4-phosphate + Formate (R07281, EC 4.1.99.12). Catalysed by 3,4-dihydroxy 2-butanone 4-phosphate synthase / GTP cyclohydrolase II: TBXG_002034, TBXG_002545.
(6) 5-Amino-6-(1-D-ribitylamino)uracil + L-3,4-Dihydroxybutan-2-one 4-phosphate <=> 6,7-Dimethyl-8-(D-ribityl)lumazine. 5-Amino-6-(1-D-ribitylamino)uracil + L-3,4-Dihydroxybutan-2-one 4-phosphate <=> 6,7-Dimethyl-8-(D-ribityl)lumazine + 2 H2O + Orthophosphate (R04457, EC 2.5.1.78). Catalysed by 6,7-dimethyl-8-ribityllumazine synthase: TBXG_002544.
(7) 6,7-Dimethyl-8-(D-ribityl)lumazine <=> Riboflavin. 2 6,7-Dimethyl-8-(D-ribityl)lumazine <=> Riboflavin + 5-Amino-6-(1-D-ribitylamino)uracil (R00066, EC 2.5.1.9). Catalysed by riboflavin synthase: TBXG_002547.
(8) Riboflavin <=> FMN. ATP + Riboflavin <=> ADP + FMN (R00549, EC 2.7.1.26). Catalysed by riboflavin kinase / FMN adenylyltransferase: TBXG_001177.
(9) FMN <=> FAD. ATP + FMN <=> Diphosphate + FAD (R00161, EC 2.7.7.2). Catalysed by riboflavin kinase / FMN adenylyltransferase: TBXG_001177.

Menaquinone biosynthesis, chorismate (+ polyprenyl-PP) => menaquinol (module M00116, partly present)
(1) Chorismate <=> Isochorismate (R01717, EC 5.4.4.2). Catalysed by isochorismate synthase: TBXG_003241.
(2) Isochorismate <=> 2-Succinyl-5-enolpyruvyl-6-hydroxy-3-cyclohexene-1-carboxylate. Isochorismate + 2-Oxoglutarate <=> 2-Succinyl-5-enolpyruvyl-6-hydroxy-3-cyclohexene-1-carboxylate + CO2 (R08165, EC 2.2.1.9). Catalysed by 2-succinyl-5-enolpyruvyl-6-hydroxy-3-cyclohexene-1-carboxylate synthase: TBXG_000557.
(3) 2-Succinyl-5-enolpyruvyl-6-hydroxy-3-cyclohexene-1-carboxylate <=> (1R,6R)-6-Hydroxy-2-succinylcyclohexa-2,4-diene-1-carboxylate. Reaction R08166. No gene is listed for this step.
(4) (1R,6R)-6-Hydroxy-2-succinylcyclohexa-2,4-diene-1-carboxylate <=> 2-Succinylbenzoate. 2-Succinylbenzoate + H2O <=> (1R,6R)-6-Hydroxy-2-succinylcyclohexa-2,4-diene-1-carboxylate (R04031, EC 4.2.1.113). Catalysed by o-succinylbenzoate synthase: TBXG_000555.
(5) 2-Succinylbenzoate <=> 2-Succinylbenzoyl-CoA. ATP + 2-Succinylbenzoate + CoA <=> AMP + Diphosphate + 2-Succinylbenzoyl-CoA (R04030, EC 6.2.1.26). Catalysed by o-succinylbenzoate---CoA ligase: TBXG_000545.
(6) 2-Succinylbenzoyl-CoA <=> 1,4-Dihydroxy-2-naphthoyl-CoA. 2-Succinylbenzoyl-CoA <=> 1,4-Dihydroxy-2-naphthoyl-CoA + H2O (R07263, EC 4.1.3.36). Catalysed by naphthoate synthase: TBXG_000551.
(7) 1,4-Dihydroxy-2-naphthoyl-CoA <=> 1,4-Dihydroxy-2-naphthoate. 1,4-Dihydroxy-2-naphthoyl-CoA + H2O <=> 1,4-Dihydroxy-2-naphthoate + CoA (R07262, EC 3.1.2.28). Catalysed by 1,4-dihydroxy-2-naphthoyl-CoA hydrolase: TBXG_002129.
(8) 1,4-Dihydroxy-2-naphthoate + all-trans-Polyprenyl diphosphate <=> Demethylmenaquinol. all-trans-Polyprenyl diphosphate + 1,4-Dihydroxy-2-naphthoate <=> Demethylmenaquinol + Diphosphate + CO2 (R10757, EC 2.5.1.74). Catalysed by 1,4-dihydroxy-2-naphthoate polyprenyltransferase: TBXG_000537.
(9) Demethylmenaquinol <=> Menaquinol. Demethylmenaquinol + S-Adenosyl-L-methionine <=> Menaquinol + S-Adenosyl-L-homocysteine (R09736, EC 2.1.1.163). Catalysed by demethylmenaquinone methyltransferase / 2-methoxy-6-polyprenyl-1,4-benzoquinol methylase: TBXG_000560.

Shikimate pathway, phosphoenolpyruvate + erythrose-4P => chorismate (module M00022, partly present)
(1) Phosphoenolpyruvate + D-Erythrose 4-phosphate <=> 2-Dehydro-3-deoxy-D-arabino-heptonate 7-phosphate. Phosphoenolpyruvate + D-Erythrose 4-phosphate + H2O <=> 2-Dehydro-3-deoxy-D-arabino-heptonate 7-phosphate + Orthophosphate (R01826, EC 2.5.1.54). Catalysed by 3-deoxy-7-phosphoheptulonate synthase: TBXG_001786.
(2) 2-Dehydro-3-deoxy-D-arabino-heptonate 7-phosphate <=> 3-Dehydroquinate. 2-Dehydro-3-deoxy-D-arabino-heptonate 7-phosphate <=> 3-Dehydroquinate + Orthophosphate (R03083, EC 4.2.3.4). Catalysed by 3-dehydroquinate synthase: TBXG_001423.
(3) 3-Dehydroquinate <=> 3-Dehydroshikimate. 3-Dehydroquinate <=> 3-Dehydroshikimate + H2O (R03084, EC 4.2.1.10). Catalysed by 3-dehydroquinate dehydratase II: TBXG_001424.
(4) 3-Dehydroshikimate <=> Shikimate. Reaction R02413. No gene is listed for this step.
(5) Shikimate <=> Shikimate 3-phosphate. ATP + Shikimate <=> ADP + Shikimate 3-phosphate (R02412, EC 2.7.1.71). Catalysed by shikimate kinase: TBXG_001422.
(6) Shikimate 3-phosphate <=> 5-O-(1-Carboxyvinyl)-3-phosphoshikimate. Phosphoenolpyruvate + Shikimate 3-phosphate <=> Orthophosphate + 5-O-(1-Carboxyvinyl)-3-phosphoshikimate (R03460, EC 2.5.1.19). Catalysed by 3-phosphoshikimate 1-carboxyvinyltransferase: TBXG_003256.
(7) 5-O-(1-Carboxyvinyl)-3-phosphoshikimate <=> Chorismate. 5-O-(1-Carboxyvinyl)-3-phosphoshikimate <=> Chorismate + Orthophosphate (R01714, EC 4.2.3.5). Catalysed by chorismate synthase: TBXG_001421.

Tryptophan biosynthesis, chorismate => tryptophan (module M00023, partly present)
(1) Chorismate <=> Anthranilate. Chorismate + Ammonia <=> Anthranilate + Pyruvate + H2O (R00985, EC 4.1.3.27). Catalysed by anthranilate synthase component I: TBXG_002367. Alternatively: Chorismate + L-Glutamine <=> Anthranilate + Pyruvate + L-Glutamate (R00986, EC 4.1.3.27). Catalysed by anthranilate synthase component I: TBXG_002367.
(2) Anthranilate <=> N-(5-Phospho-D-ribosyl)anthranilate. N-(5-Phospho-D-ribosyl)anthranilate + Diphosphate <=> Anthranilate + 5-Phospho-alpha-D-ribose 1-diphosphate (R01073, EC 2.4.2.18). Catalysed by anthranilate phosphoribosyltransferase: TBXG_001771.
(3) N-(5-Phospho-D-ribosyl)anthranilate <=> 1-(2-Carboxyphenylamino)-1-deoxy-D-ribulose 5-phosphate (R03509, EC 5.3.1.24). Catalysed by phosphoribosyl isomerase A: TBXG_002373.
(4) 1-(2-Carboxyphenylamino)-1-deoxy-D-ribulose 5-phosphate <=> Indoleglycerol phosphate. 1-(2-Carboxyphenylamino)-1-deoxy-D-ribulose 5-phosphate <=> Indoleglycerol phosphate + CO2 + H2O (R03508, EC 4.1.1.48). Catalysed by indole-3-glycerol phosphate synthase: TBXG_002365.
(5) Indoleglycerol phosphate <=> L-Tryptophan. L-Serine + Indoleglycerol phosphate <=> L-Tryptophan + D-Glyceraldehyde 3-phosphate + H2O (R02722, EC 4.2.1.20). Catalysed by tryptophan synthase alpha chain: TBXG_002363; tryptophan synthase beta chain: TBXG_002364.

De novo pyrimidine biosynthesis, glutamine (+ PRPP) => UMP (module M00051, partly present)
(1) L-Glutamine <=> Carbamoyl phosphate. Reaction R00575 (TBXG_002576, TBXG_002577), as in step 2 of module M00978.
(2) Carbamoyl phosphate <=> N-Carbamoyl-L-aspartate. Carbamoyl phosphate + L-Aspartate <=> Orthophosphate + N-Carbamoyl-L-aspartate (R01397, EC 2.1.3.2). Catalysed by aspartate carbamoyltransferase catalytic subunit: TBXG_002580.
(3) N-Carbamoyl-L-aspartate <=> (S)-Dihydroorotate. (S)-Dihydroorotate + H2O <=> N-Carbamoyl-L-aspartate (R01993, EC 3.5.2.3). Catalysed by dihydroorotase: TBXG_002579.
(4) (S)-Dihydroorotate <=> Orotate. (S)-Dihydroorotate + Quinone <=> Orotate + Hydroquinone (R01868, EC 1.3.5.2). Catalysed by dihydroorotate dehydrogenase: TBXG_001825.
(5) Orotate + 5-Phospho-alpha-D-ribose 1-diphosphate <=> Orotidine 5'-phosphate. Orotidine 5'-phosphate + Diphosphate <=> Orotate + 5-Phospho-alpha-D-ribose 1-diphosphate (R01870, EC 2.4.2.10). Catalysed by orotate phosphoribosyltransferase: TBXG_000381.
(6) Orotidine 5'-phosphate <=> UMP. Orotidine 5'-phosphate <=> UMP + CO2 (R00965, EC 4.1.1.23). Catalysed by orotidine-5'-phosphate decarboxylase: TBXG_002575.

Leucine degradation, leucine => acetoacetate + acetyl-CoA (module M00036, partly present)
(1) L-Leucine <=> 4-Methyl-2-oxopentanoate. Reaction R01090. No gene is listed for this step.
(2) 4-Methyl-2-oxopentanoate + Enzyme N6-(lipoyl)lysine => [Dihydrolipoyllysine-residue (2-methylpropanoyl)transferase] S-(3-methylbutanoyl)dihydrolipoyllysine. 4-Methyl-2-oxopentanoate + Thiamin diphosphate <=> 3-Methyl-1-hydroxybutyl-ThPP + CO2 (R07601, EC 1.2.4.4). Catalysed by 2-oxoisovalerate dehydrogenase E1 component subunit alpha: TBXG_001461; 2-oxoisovalerate dehydrogenase E1 component subunit beta: TBXG_001462. Then: 3-Methyl-1-hydroxybutyl-ThPP + Enzyme N6-(lipoyl)lysine <=> [Dihydrolipoyllysine-residue (2-methylpropanoyl)transferase] S-(3-methylbutanoyl)dihydrolipoyllysine + Thiamin diphosphate (R07602, EC 1.2.4.4). Catalysed by 2-oxoisovalerate dehydrogenase E1 component subunit alpha: TBXG_001461; 2-oxoisovalerate dehydrogenase E1 component subunit beta: TBXG_001462.
(3) [Dihydrolipoyllysine-residue (2-methylpropanoyl)transferase] S-(3-methylbutanoyl)dihydrolipoyllysine <=> 3-Methylbutanoyl-CoA + Enzyme N6-(dihydrolipoyl)lysine. 3-Methylbutanoyl-CoA + Enzyme N6-(dihydrolipoyl)lysine <=> CoA + [Dihydrolipoyllysine-residue (2-methylpropanoyl)transferase] S-(3-methylbutanoyl)dihydrolipoyllysine (R04097, EC 2.3.1.168). Catalysed by 2-oxoisovalerate dehydrogenase E2 component (dihydrolipoyl transacylase): TBXG_001463.
(4) Enzyme N6-(dihydrolipoyl)lysine <=> Enzyme N6-(lipoyl)lysine. Reaction R07618 (TBXG_000462), as in step 6 of module M00009.
(5) From the product of step 3: 3-Methylbutanoyl-CoA <=> 3-Methylcrotonyl-CoA. 3-Methylbutanoyl-CoA + FAD <=> 3-Methylcrotonyl-CoA + FADH2 (R04095, EC 1.3.8.7). Catalysed by acyl-CoA dehydrogenase: TBXG_000132, TBXG_000155, TBXG_000233, TBXG_002993, TBXG_003164.
(6) 3-Methylcrotonyl-CoA <=> 3-Methylglutaconyl-CoA. ATP + 3-Methylcrotonyl-CoA + HCO3- <=> ADP + Orthophosphate + 3-Methylglutaconyl-CoA (R04138, EC 6.4.1.4). Catalysed by 3-methylcrotonyl-CoA carboxylase alpha subunit: TBXG_001457; 3-methylcrotonyl-CoA carboxylase beta subunit: TBXG_001456.
(7) 3-Methylglutaconyl-CoA <=> (S)-3-Hydroxy-3-methylglutaryl-CoA. Reaction R02085. No gene is listed for this step.
(8) (S)-3-Hydroxy-3-methylglutaryl-CoA <=> Acetoacetate. Reaction R01360. No gene is listed for this step.

F420 biosynthesis, archaea (module M00378, partly present)
(1) 5-Amino-6-(1-D-ribitylamino)uracil <=> 5-Amino-5-(4-hydroxybenzyl)-6-(D-ribitylimino)-5,6-dihydrouracil. 5-Amino-6-(1-D-ribitylamino)uracil + L-Tyrosine + S-Adenosyl-L-methionine <=> 5-Amino-5-(4-hydroxybenzyl)-6-(D-ribitylimino)-5,6-dihydrouracil + Iminoglycine + L-Methionine + 5'-Deoxyadenosine (R12161, EC 2.5.1.147). Catalysed by FO synthase: TBXG_002788.
(2) 5-Amino-5-(4-hydroxybenzyl)-6-(D-ribitylimino)-5,6-dihydrouracil <=> 7,8-Didemethyl-8-hydroxy-5-deazariboflavin. 5-Amino-5-(4-hydroxybenzyl)-6-(D-ribitylimino)-5,6-dihydrouracil + S-Adenosyl-L-methionine <=> 7,8-Didemethyl-8-hydroxy-5-deazariboflavin + Ammonia + L-Methionine + 5'-Deoxyadenosine (R12162, EC 4.3.1.32). Catalysed by FO synthase: TBXG_002788.
(3) New starting compound: (2S)-2-Phospholactate <=> (2S)-Lactyl-2-diphospho-5'-guanosine. (2S)-2-Phospholactate + GTP <=> (2S)-Lactyl-2-diphospho-5'-guanosine + Diphosphate (R09397, EC 2.7.7.68). Catalysed by 2-phospho-L-lactate/phosphoenolpyruvate guanylyltransferase: TBXG_000977.
(4) (2S)-Lactyl-2-diphospho-5'-guanosine + 7,8-Didemethyl-8-hydroxy-5-deazariboflavin <=> Coenzyme F420-0. 7,8-Didemethyl-8-hydroxy-5-deazariboflavin + (2S)-Lactyl-2-diphospho-5'-guanosine <=> Coenzyme F420-0 + GMP (R09398, EC 2.7.8.28). Catalysed by LPPG:FO 2-phospho-L-lactate transferase: TBXG_003289.
(5) Coenzyme F420-0 <=> Coenzyme F420-1. Coenzyme F420-0 + GTP + L-Glutamate <=> Coenzyme F420-1 + GDP + Orthophosphate (R09399, EC 6.3.2.31). Catalysed by dehydro coenzyme F420 reductase / coenzyme F420-0:L-glutamate ligase / coenzyme F420-1:gamma-L-glutamate ligase: TBXG_003290.
(6) Coenzyme F420-1 <=> Coenzyme F420. Coenzyme F420-1 + GTP + L-Glutamate <=> Coenzyme F420 + GDP + Orthophosphate (R09400, EC 6.3.2.34). Catalysed by dehydro coenzyme F420 reductase / coenzyme F420-0:L-glutamate ligase / coenzyme F420-1:gamma-L-glutamate ligase: TBXG_003290.

Thiamine biosynthesis, prokaryotes, AIR (+ DXP/glycine) => TMP/TPP (module M00895, partly present)
(1) Sulfur-carrier protein <=> Adenylyl-[sulfur-carrier protein]. Reaction R07459. No gene is listed for this step.
(2) Adenylyl-[sulfur-carrier protein] <=> Thiocarboxy-[sulfur-carrier protein]. Reaction R07461. No gene is listed for this step.
(3) New starting compound: Glycine <=> Iminoglycine. Glycine + Oxygen <=> Iminoglycine + Hydrogen peroxide (R07463, EC 1.4.3.19). Catalysed by glycine oxidase: TBXG_000414.
